KBase model GCF_000493735.1: Reactions with no subsystem (part 1 of 2)
Organism: Carnobacterium inhibens subsp. gilichinskyi
237 reactions and 177 genes.

- 24 UDP-glucose + Palmitoyllipoteichoic acid (n=24), linked, unsubstituted <-> 24 UDP + Palmitoyllipoteichoic acid (n=24), linked, glucose substituted in the cytosol. palmitoyl-lipoteichoic acid synthesis (n=24), linked, glucose substituted (EC 2.4.1.52), encoded by Q783_RS07010.
- CoA + Myristoyl-ACP <-> Myristoyl-CoA + ACP in the cytosol. [Acyl-carrier-protein] acetyltransferase, encoded by Q783_RS05755.
- Glycerol-3-phosphate + Myristoyl-CoA -> CoA + 1-tetradecanoyl-sn-glycerol 3-phosphate in the cytosol. myristoyl-glycerol-3-phosphate O-acyltransferase (EC 2.3.1.15), encoded by Q783_RS04375 and Q783_RS05565.
- H+ + Myristoyl-CoA + 1-tetradecanoyl-sn-glycerol 3-phosphate -> CoA + 1,2-ditetradecanoyl-sn-glycerol 3-phosphate in the cytosol. myristoyl-1-acylglycerol-3-phosphate O-acyltransferase (EC 2.3.1.51), encoded by Q783_RS04810.
- CoA + H+ + Octodecanoyl-ACP <-> strcoa + ACP in the cytosol. stearyl-ACP:[acyl-carrier-protein] transferase (EC 2.3.1.3), encoded by Q783_RS05755.
- H+ + strcoa + 1-octadecanoyl-sn-glycerol 3-phosphate -> CoA + 1,2-dioctadecanoyl-sn-glycerol 3-phosphate in the cytosol. stearoyl-1-acylglycerol-3-phosphate O-acyltransferase (EC 2.3.1.51), encoded by Q783_RS04810.
- CoA + 2 H+ + 13-methyl-tetra-decanoyl-ACP <-> fa3coa + ACP in the cytosol. 13-methyl-tetra-decanoyl-ACP:[acyl-carrier-protein] transferase (EC 2.3.1.0), encoded by Q783_RS05755.
- Glycerol-3-phosphate + fa3coa -> CoA + 1-isopentadecanoyl-sn-glycerol 3-phosphate in the cytosol. isopentadecanoyl-glycerol-3-phosphate O-acyltransferase (EC 2.3.1.15), encoded by Q783_RS04375 and Q783_RS05565.
- fa3coa + 1-isopentadecanoyl-sn-glycerol 3-phosphate -> CoA + H+ + 1,2-diisopentadecanoyl-sn-glycerol 3-phosphate in the cytosol. isopentadecanoyl-1-acylglycerol-3-phosphate O-acyltransferase (EC 2.3.1.51), encoded by Q783_RS04810.
- ATP + 1,2-Diisopentadecanoyl-sn-glycerol <-> ADP + 1,2-diisopentadecanoyl-sn-glycerol 3-phosphate in the cytosol. isopentadecanoyl-Diacylglycerol kinase (EC 2.7.1.107), encoded by Q783_RS05210.
- CTP + 1,2-diisopentadecanoyl-sn-glycerol 3-phosphate <-> PPi + H+ + CDP-1,2-diisopentadecanoylglycerol in the cytosol. isopentadecanoyl-phosphatidate cytidylyltransferase (EC 2.7.7.41), encoded by Q783_RS04845.
- Glycerol-3-phosphate + CDP-1,2-diisopentadecanoylglycerol <-> CMP + Diisopentadecanoylphosphatidylglycerophosphate in the cytosol. isopentadecanoyl-CDPdiacylglycerol:sn-glycerol-3-phosphate 3-phosphatidyltransferase (EC 2.7.8.5), encoded by Q783_RS05805 and Q783_RS02960.
- L-Serine + CDP-1,2-diisopentadecanoylglycerol -> CMP + 2 H+ + Diisopentadecanoylphosphatidylserine in the cytosol. isopentadecanoyl-CDPdiacylglycerol-serine O-phosphatidyltransferase (EC 2.7.8.8), encoded by Q783_RS10340.
- 2 H+ + Diisopentadecanoylphosphatidylserine <-> CO2 + Diisopentadecanoylphosphatidylethanolamine in the cytosol. isopentadecanoyl-phosphatidylserine decarboxylase (EC 4.1.1.65), encoded by Q783_RS10345.
- 2-Methylbutyryl-CoA + ACP <-> CoA + H+ + 2-methylbutyryl-ACP in the cytosol. 2-methylbutanoyl-CoA:[acyl-carrier-protein] transferase (EC 2.3.1.0), encoded by Q783_RS05755.
- Malonyl-acyl-carrierprotein- + 2-methylbutyryl-ACP -> CO2 + ACP + 4-methyl-3-oxo-hexanoyl-ACP in the cytosol. 4-methyl-3-oxo-hexanoyl-ACP:malonyl-[acyl-carrier-protein] C-acyltransferase (decarboxylating) (EC 2.3.1.0), encoded by Q783_RS05770 and Q783_RS05745.
- Isobutyryl-CoA + ACP <-> CoA + H+ + isobutyryl-ACP in the cytosol. 2-methylpropionyl-CoA:[acyl-carrier-protein] transferase (EC 2.3.1.0), encoded by Q783_RS05755.
- Malonyl-acyl-carrierprotein- + isobutyryl-ACP -> CO2 + ACP + 4-methyl-3-oxo-pentanoyl-ACP in the cytosol. 2-methylpropionyl-ACP:malonyl-[acyl-carrier-protein] C-acyltransferase (decarboxylating) (EC 2.3.1.0), encoded by Q783_RS05770 and Q783_RS05745.
- CoA + 2 H+ + 14-methyl-hexa-decanoyl-ACP <-> fa12coa + ACP in the cytosol. 14-methyl-hexa-decanoyl-ACP:[acyl-carrier-protein] transferase (EC 2.3.1.0), encoded by Q783_RS05755.
- fa12coa + 1-anteisoheptadecanoyl-sn-glycerol 3-phosphate -> CoA + H+ + 1,2-dianteisoheptadecanoyl-sn-glycerol 3-phosphate in the cytosol. anteisoheptadecanoyl-1-acylglycerol-3-phosphate O-acyltransferase (EC 2.3.1.51), encoded by Q783_RS04810.
- ATP + 1,2-Dianteisoheptadecanoyl-sn-glycerol <-> ADP + 1,2-dianteisoheptadecanoyl-sn-glycerol 3-phosphate in the cytosol. anteisoheptadecanoyl-Diacylglycerol kinase (EC 2.7.1.107), encoded by Q783_RS05210.
- CTP + 1,2-dianteisoheptadecanoyl-sn-glycerol 3-phosphate <-> PPi + H+ + CDP-1,2-dianteisoheptadecanoylglycerol in the cytosol. anteisoheptadecanoyl-phosphatidate cytidylyltransferase (EC 2.7.7.41), encoded by Q783_RS04845.
- L-Serine + CDP-1,2-dianteisoheptadecanoylglycerol -> CMP + 2 H+ + Dianteisoheptadecanoylphosphatidylserine in the cytosol. anteisoheptadecanoyl-CDPdiacylglycerol-serine O-phosphatidyltransferase (EC 2.7.8.8), encoded by Q783_RS10340.
- 2 H+ + Dianteisoheptadecanoylphosphatidylserine <-> CO2 + Dianteisoheptadecanoylphosphatidylethanolamine in the cytosol. anteisoheptadecanoyl-phosphatidylserine decarboxylase (EC 4.1.1.65), encoded by Q783_RS10345.
- 41.2914 ATP + 0.00793966 NAD + 0.00793966 NADP + 0.00793966 CoA + 0.00793966 FAD + 0.00793966 Pyridoxal phosphate + 0.00793966 S-Adenosyl-L-methionine + 0.261005 L-Glutamate + 0.00793966 Heme + 0.00793966 Mn2+ + 0.409331 Glycine + 0.00793966 Zn2+ + 0.267561 L-Alanine + 0.0424026 GTP + 0.323695 L-Lysine + 0.148326 L-Aspartate + 0.00793966 GSH + 0.00793966 Sulfate + 0.193398 L-Arginine + 0.0261242 CTP + 0.261005 L-Glutamine + 0.216753 L-Serine + 0.00793966 TPP + 0.00793966 Cu2+ + 0.113498 L-Methionine + 0.0282247 UTP + 0.00793966 Ca2+ + 0.0544956 L-Tryptophan + 0.176189 L-Phenylalanine + 41.257 H+ + 0.11104 L-Tyrosine + 0.056954 L-Cysteine + 0.00793966 Tetrahydrofolate + 0.00793966 Cl- + 0.34746 L-Leucine + 0.0174166 dATP + 0.00793966 Putrescine + 0.0819482 L-Histidine + 0.161028 L-Proline + 0.148326 L-Asparagine + 0.00793966 Co2+ + 0.307716 L-Valine + 0.186842 L-Threonine + 0.00793966 Calomide + 0.00793966 10-Formyltetrahydrofolate + 0.00793966 K+ + 0.00793966 Riboflavin + 0.00946088 dGTP + 0.00793966 Mg + 0.00793966 Spermidine + 0.270429 L-Isoleucine + 0.00793966 5-Methyltetrahydrofolate + 0.00946088 dCTP + 0.0174166 TTP + 0.00793966 Siroheme + 0.00180606 Bactoprenyl diphosphate + 0.00793966 Fe2+ + 0.00793966 fe3 + 0.00180606 tcam + 0.00793966 ACP + 0.00793966 2-Demethylmenaquinone 8 + 0.00793966 Menaquinone 8 + 0.00858713 phosphatidylethanolamine dioctadecanoyl + 0.00858713 Phosphatidylglycerol dioctadecanoyl + 0.00793966 Ubiquinone-8 + 0.00180606 Peptidoglycan polymer (n subunits) + 0.00180606 glycerol teichoic acid (n=45), linked, unsubstituted + 0.00180606 glycerol teichoic acid (n=45), linked, D-ala substituted + 0.00180606 glycerol teichoic acid (n=45), linked, glucose substituted + 0.00858713 Diisoheptadecanoylphosphatidylethanolamine + 0.00858713 Dianteisoheptadecanoylphosphatidylethanolamine + 0.00858713 Diisoheptadecanoylphosphatidylglycerol + 0.00858713 Dianteisoheptadecanoylphosphatidylglycerol + 0.00180606 Stearoyllipoteichoic acid (n=24), linked, unsubstituted + 0.00180606 Isoheptadecanoyllipoteichoic acid (n=24), linked, unsubstituted + 0.00180606 Anteisoheptadecanoyllipoteichoic acid (n=24), linked, unsubstituted + 0.00180606 Stearoyllipoteichoic acid (n=24), linked, glucose substituted + 0.00180606 Isoheptadecanoyllipoteichoic acid (n=24), linked, glucose substituted + 0.00180606 Anteisoheptadecanoyllipoteichoic acid (n=24), linked, glucose substituted + 0.00180606 Stearoyllipoteichoic acid (n=24), linked, N-acetyl-D-glucosamine + 0.00180606 Isoheptadecanoyllipoteichoic acid (n=24), linked, N-acetyl-D-glucosamine + 0.00180606 Anteisoheptadecanoyllipoteichoic acid (n=24), linked, N-acetyl-D-glucosamine + 0.00180606 Stearoyllipoteichoic acid (n=24), linked, D-alanine substituted + 0.00180606 Isoheptadecanoyllipoteichoic acid (n=24), linked, D-alanine substituted + 0.00180606 Anteisoheptadecanoyllipoteichoic acid (n=24), linked, D-alanine substituted + 0.00858713 Stearoylcardiolipin (B. subtilis) + 0.00858713 Isoheptadecanoylcardiolipin (B. subtilis) + 0.00858713 Anteisoheptadecanoylcardiolipin (B. subtilis) + Protein biosynthesis + DNA replication + RNA transcription -> 45.354 H2O + 41.257 ADP + 41.2491 Phosphate + 0.184901 PPi + 0.00793966 Dimethylbenzimidazole + 0.00793966 Cobinamide + Biomass + 0.00793966 apo-ACP + 0.00722423 Peptidoglycan polymer (n-1 subunits) in the cytosol. GramPositiveBiomass auto biomass, no gene assigned.
- Undecaprenyl-diphospho-N-acetylmuramoyl--N-acetylglucosamine-L-ala-D-glu-meso-2-6-diaminopimeloyl-D-ala-D-ala + Peptidoglycan polymer (n-1 subunits) <-> Bactoprenyl diphosphate + Peptidoglycan polymer (n subunits) in the cytosol. Peptidoglycan subunit synthesis, encoded by Q783_RS03090 and Q783_RS02720 and Q783_RS04665.
- Prenol-45n teichoic acid-glucose substituted + Peptidoglycan polymer (n-1 subunits) -> H+ + Undecaprenylphosphate + glycerol teichoic acid (n=45), linked, glucose substituted in the cytosol. Teichoic acid (glucose substituted) export (EC 3.6.3.40), no gene assigned.
- Prenol-45n teichoic acid + Peptidoglycan polymer (n-1 subunits) -> H+ + Undecaprenylphosphate + glycerol teichoic acid (n=45), linked, unsubstituted in the cytosol. Teichoic acid (unsubstituted) export (EC 3.6.3.40), no gene assigned.
- Prenol-45n teichoic acid-alanine substituted + Peptidoglycan polymer (n-1 subunits) -> H+ + Undecaprenylphosphate + glycerol teichoic acid (n=45), linked, D-ala substituted in the cytosol. Teichoic acid (D-alanine substituted) export (EC 3.6.3.40), no gene assigned.
- Glycerol-3-phosphate + CDP-1,2-dianteisoheptadecanoylglycerol <-> CMP + Dianteisoheptadecanoylphosphatidylglycerophosphate in the cytosol. anteisoheptadecanoyl-CDPdiacylglycerol:sn-glycerol-3-phosphate 3-phosphatidyltransferase (EC 2.7.8.5), encoded by Q783_RS05805 and Q783_RS02960.
- H2O + Dianteisoheptadecanoylphosphatidylglycerophosphate -> Phosphate + H+ + Dianteisoheptadecanoylphosphatidylglycerol in the cytosol. anteisoheptadecanoyl-Phosphatidylglycerophosphate phosphohydrolase (EC 3.1.3.27), no gene assigned.
- 2 Dianteisoheptadecanoylphosphatidylglycerol <-> Glycerol + Anteisoheptadecanoylcardiolipin (B. subtilis) in the cytosol. anteisoheptadecanoyl-cardiolipin synthase, encoded by Q783_RS04210.
- 2 Phosphatidylglycerol dioctadecanoyl <-> Glycerol + Stearoylcardiolipin (B. subtilis) in the cytosol. stearoyl-cardiolipin synthase, encoded by Q783_RS04210.
- 2 Diisoheptadecanoylphosphatidylglycerol <-> Glycerol + Isoheptadecanoylcardiolipin (B. subtilis) in the cytosol. isoheptadecanoyl-cardiolipin synthase, encoded by Q783_RS04210.
- 2 Phosphatidylglycerol ditetradecanoyl <-> Glycerol + Myristoylcardiolipin (B. subtilis) in the cytosol. myristoyl-cardiolipin synthase, encoded by Q783_RS04210.
- 2 Diisohexadecanoylphosphatidylglycerol <-> Glycerol + Isohexadecanoylcardiolipin (B. subtilis) in the cytosol. isohexadecanoyl-cardiolipin synthase, encoded by Q783_RS04210.
- 2 Diisopentadecanoylphosphatidylglycerol <-> Glycerol + Isopentadecanoylcardiolipin (B. subtilis) in the cytosol. isopentadecanoyl-cardiolipin synthase, encoded by Q783_RS04210.
- 2 Phosphatidylglycerol dihexadecanoyl <-> Glycerol + Palmitoylcardiolipin (B. subtilis) in the cytosol. palmitoyl-cardiolipin synthase, encoded by Q783_RS04210.
- 2 Diisotetradecanoylphosphatidylglycerol <-> Glycerol + Isotetradecanoylcardiolipin (B. subtilis) in the cytosol. isotetradecanoyl-cardiolipin synthase, encoded by Q783_RS04210.
- 2 Dianteisopentadecanoylphosphatidylglycerol <-> Glycerol + Anteisopentadecanoylcardiolipin (B. subtilis) in the cytosol. anteisopentadecanoyl-cardiolipin synthase, encoded by Q783_RS04210.
- Glycerol-3-phosphate + fa12coa -> CoA + 1-anteisoheptadecanoyl-sn-glycerol 3-phosphate in the cytosol. anteisoheptadecanoyl-glycerol-3-phosphate O-acyltransferase (EC 2.3.1.15), encoded by Q783_RS04375 and Q783_RS05565.
- CoA + 2 H+ + 12-methyl-tetra-decanoyl-ACP <-> fa4coa + ACP in the cytosol. 12-methyl-tetra-decanoyl-ACP:[acyl-carrier-protein] transferase (EC 2.3.1.0), encoded by Q783_RS05755.
- Glycerol-3-phosphate + fa4coa -> CoA + 1-anteisopentadecanoyl-sn-glycerol 3-phosphate in the cytosol. anteisopentadecanoyl-glycerol-3-phosphate O-acyltransferase (EC 2.3.1.15), encoded by Q783_RS05565 and Q783_RS04375.
- fa4coa + 1-anteisopentadecanoyl-sn-glycerol 3-phosphate -> CoA + H+ + 1,2-dianteisopentadecanoyl-sn-glycerol 3-phosphate in the cytosol. anteisopentadecanoyl-1-acylglycerol-3-phosphate O-acyltransferase (EC 2.3.1.51), encoded by Q783_RS04810.
- CTP + 1,2-dianteisopentadecanoyl-sn-glycerol 3-phosphate <-> PPi + H+ + CDP-1,2-dianteisopentadecanoylglycerol in the cytosol. anteisopentadecanoyl-phosphatidate cytidylyltransferase (EC 2.7.7.41), encoded by Q783_RS04845.
- L-Serine + CDP-1,2-dianteisopentadecanoylglycerol -> CMP + 2 H+ + Dianteisopentadecanoylphosphatidylserine in the cytosol. anteisopentadecanoyl-CDPdiacylglycerol-serine O-phosphatidyltransferase (EC 2.7.8.8), encoded by Q783_RS10340.
- 2 H+ + Dianteisopentadecanoylphosphatidylserine <-> CO2 + Dianteisopentadecanoylphosphatidylethanolamine in the cytosol. anteisopentadecanoyl-phosphatidylserine decarboxylase (EC 4.1.1.65), encoded by Q783_RS10345.
- Glycerol-3-phosphate + CDP-1,2-dianteisopentadecanoylglycerol <-> CMP + Dianteisopentadecanoylphosphatidylglycerophosphate in the cytosol. anteisopentadecanoyl-CDPdiacylglycerol:sn-glycerol-3-phosphate 3-phosphatidyltransferase (EC 2.7.8.5), encoded by Q783_RS05805 and Q783_RS02960.
- ATP + 1,2-Dianteisopentadecanoyl-sn-glycerol <-> ADP + 1,2-dianteisopentadecanoyl-sn-glycerol 3-phosphate in the cytosol. anteisopentadecanoyl-Diacylglycerol kinase (EC 2.7.1.107), encoded by Q783_RS05210.
- CoA + 2 H+ + 12-methyl-tridecanoyl-ACP <-> fa1coa + ACP in the cytosol. 12-methyl-tridecanoyl-ACP:[acyl-carrier-protein] transferase (EC 2.3.1.0), encoded by Q783_RS05755.
- fa1coa + 1-isotetradecanoyl-sn-glycerol 3-phosphate -> CoA + H+ + 1,2-diisotetradecanoyl-sn-glycerol 3-phosphate in the cytosol. isotetradecanoyl-1-acylglycerol-3-phosphate O-acyltransferase (EC 2.3.1.51), encoded by Q783_RS04810.
- CTP + 1,2-diisotetradecanoyl-sn-glycerol 3-phosphate <-> PPi + H+ + CDP-1,2-diisotetradecanoylglycerol in the cytosol. isotetradecanoyl-phosphatidate cytidylyltransferase (EC 2.7.7.41), encoded by Q783_RS04845.
- L-Serine + CDP-1,2-diisotetradecanoylglycerol -> CMP + 2 H+ + Diisotetradecanoylphosphatidylserine in the cytosol. isotetradecanoyl-CDPdiacylglycerol-serine O-phosphatidyltransferase (EC 2.7.8.8), encoded by Q783_RS10340.
- 2 H+ + Diisotetradecanoylphosphatidylserine <-> CO2 + Diisotetradecanoylphosphatidylethanolamine in the cytosol. isotetradecanoyl-phosphatidylserine decarboxylase (EC 4.1.1.65), encoded by Q783_RS10345.
- Glycerol-3-phosphate + CDP-1,2-diisotetradecanoylglycerol <-> CMP + Diisotetradecanoylphosphatidylglycerophosphate in the cytosol. isotetradecanoyl-CDPdiacylglycerol:sn-glycerol-3-phosphate 3-phosphatidyltransferase (EC 2.7.8.5), encoded by Q783_RS05805 and Q783_RS02960.
- ATP + 1,2-Diisotetradecanoyl-sn-glycerol <-> ADP + 1,2-diisotetradecanoyl-sn-glycerol 3-phosphate in the cytosol. isotetradecanoyl-Diacylglycerol kinase (EC 2.7.1.107), encoded by Q783_RS05210.
- Glycerol-3-phosphate + fa1coa -> CoA + 1-isotetradecanoyl-sn-glycerol 3-phosphate in the cytosol. isotetradecanoyl-glycerol-3-phosphate O-acyltransferase (EC 2.3.1.15), encoded by Q783_RS05565 and Q783_RS04375.
- CoA + 2 H+ + 15-methyl-hexa-decanoyl-ACP <-> fa11coa + ACP in the cytosol. 15-methyl-hexa-decanoyl-ACP:[acyl-carrier-protein] transferase (EC 2.3.1.0), encoded by Q783_RS05755.
- Glycerol-3-phosphate + fa11coa -> CoA + 1-isoheptadecanoyl-sn-glycerol 3-phosphate in the cytosol. isoheptadecanoyl-glycerol-3-phosphate O-acyltransferase (EC 2.3.1.15), encoded by Q783_RS04375 and Q783_RS05565.
- fa11coa + 1-isoheptadecanoyl-sn-glycerol 3-phosphate -> CoA + H+ + 1,2-diisoheptadecanoyl-sn-glycerol 3-phosphate in the cytosol. isoheptadecanoyl-1-acylglycerol-3-phosphate O-acyltransferase (EC 2.3.1.51), encoded by Q783_RS04810.
- ATP + 1,2-Diisoheptadecanoyl-sn-glycerol <-> ADP + 1,2-diisoheptadecanoyl-sn-glycerol 3-phosphate in the cytosol. isoheptadecanoyl-Diacylglycerol kinase (EC 2.7.1.107), encoded by Q783_RS05210.
- CTP + 1,2-diisoheptadecanoyl-sn-glycerol 3-phosphate <-> PPi + H+ + CDP-1,2-diisoheptadecanoylglycerol in the cytosol. isoheptadecanoyl-phosphatidate cytidylyltransferase (EC 2.7.7.41), encoded by Q783_RS04845.
- L-Serine + CDP-1,2-diisoheptadecanoylglycerol -> CMP + 2 H+ + Diisoheptadecanoylphosphatidylserine in the cytosol. isoheptadecanoyl-CDPdiacylglycerol-serine O-phosphatidyltransferase (EC 2.7.8.8), encoded by Q783_RS10340.
- 2 H+ + Diisoheptadecanoylphosphatidylserine <-> CO2 + Diisoheptadecanoylphosphatidylethanolamine in the cytosol. isoheptadecanoyl-phosphatidylserine decarboxylase (EC 4.1.1.65), encoded by Q783_RS10345.
- Glycerol-3-phosphate + CDP-1,2-diisoheptadecanoylglycerol <-> CMP + Diisoheptadecanoylphosphatidylglycerophosphate in the cytosol. isoheptadecanoyl-CDPdiacylglycerol:sn-glycerol-3-phosphate 3-phosphatidyltransferase (EC 2.7.8.5), encoded by Q783_RS05805 and Q783_RS02960.
- H2O + Diisoheptadecanoylphosphatidylglycerophosphate -> Phosphate + H+ + Diisoheptadecanoylphosphatidylglycerol in the cytosol. isoheptadecanoyl-Phosphatidylglycerophosphate phosphohydrolase (EC 3.1.3.27), no gene assigned.
- CoA + 2 H+ + 14-methyl-pentadecanoyl-ACP <-> fa6coa + ACP in the cytosol. 14-methyl-pentadecanoyl-ACP:[acyl-carrier-protein] transferase (EC 2.3.1.0), encoded by Q783_RS05755.
- fa6coa + 1-isohexadecanoyl-sn-glycerol 3-phosphate -> CoA + H+ + 1,2-diisohexadecanoyl-sn-glycerol 3-phosphate in the cytosol. isohexadecanoyl-1-acylglycerol-3-phosphate O-acyltransferase (EC 2.3.1.51), encoded by Q783_RS04810.
- CTP + 1,2-diisohexadecanoyl-sn-glycerol 3-phosphate <-> PPi + H+ + CDP-1,2-diisohexadecanoylglycerol in the cytosol. isohexadecanoyl-phosphatidate cytidylyltransferase (EC 2.7.7.41), encoded by Q783_RS04845.
- L-Serine + CDP-1,2-diisohexadecanoylglycerol -> CMP + 2 H+ + Diisohexadecanoylphosphatidylserine in the cytosol. isohexadecanoyl-CDPdiacylglycerol-serine O-phosphatidyltransferase (EC 2.7.8.8), encoded by Q783_RS10340.
- 2 H+ + Diisohexadecanoylphosphatidylserine <-> CO2 + Diisohexadecanoylphosphatidylethanolamine in the cytosol. isohexadecanoyl-phosphatidylserine decarboxylase (EC 4.1.1.65), encoded by Q783_RS10345.
- Glycerol-3-phosphate + CDP-1,2-diisohexadecanoylglycerol <-> CMP + Diisohexadecanoylphosphatidylglycerophosphate in the cytosol. isohexadecanoyl-CDPdiacylglycerol:sn-glycerol-3-phosphate 3-phosphatidyltransferase (EC 2.7.8.5), encoded by Q783_RS05805 and Q783_RS02960.
- ATP + 1,2-Diisohexadecanoyl-sn-glycerol <-> ADP + 1,2-diisohexadecanoyl-sn-glycerol 3-phosphate in the cytosol. isohexadecanoyl-Diacylglycerol kinase (EC 2.7.1.107), encoded by Q783_RS05210.
- Glycerol-3-phosphate + fa6coa -> CoA + 1-isohexadecanoyl-sn-glycerol 3-phosphate in the cytosol. isohexadecanoyl-glycerol-3-phosphate O-acyltransferase (EC 2.3.1.15), encoded by Q783_RS04375 and Q783_RS05565.
- Isovaleryl-CoA + ACP <-> CoA + H+ + isovaleryl-ACP in the cytosol. 3-methylbutanoyl-CoA:[acyl-carrier-protein] transferase (EC 2.3.1.0), encoded by Q783_RS05755.
- Malonyl-acyl-carrierprotein- + isovaleryl-ACP -> CO2 + ACP + 5-methyl-3-oxo-hexanoyl-ACP in the cytosol. 3-methylbutanoyl-ACP:malonyl-[acyl-carrier-protein] C-acyltransferase (decarboxylating) (EC 2.3.1.0), encoded by Q783_RS05770 and Q783_RS05745.
- NADPH + H+ + 5-methyl-3-oxo-hexanoyl-ACP <-> NADP + 5-methyl-3-hydroxy-hexanoyl-ACP in the cytosol. 5-methyl-3-oxo-hexanoyl-ACP:NADP+ oxidoreductase (EC 1.1.1.0), encoded by Q783_RS09375 and Q783_RS09565 and Q783_RS02375 and Q783_RS02950 and Q783_RS05750.
- 5-methyl-3-hydroxy-hexanoyl-ACP -> H2O + 5-methyl-trans-hex-2-enoyl-ACP in the cytosol. 5-methyl-3-hydroxy-hexanoyl-ACP hydro-lyase (EC 4.2.1.0), no gene assigned.
- NADH + H+ + 5-methyl-trans-hex-2-enoyl-ACP -> NAD + 5-methyl-hexanoyl-ACP in the cytosol. 5-methyl-trans-hex-2-enoyl-ACP:NAD+ oxidoreductase (A-specific) (EC 1.3.1.0), no gene assigned.
- Malonyl-acyl-carrierprotein- + 5-methyl-hexanoyl-ACP -> CO2 + ACP + 7-methyl-3-oxo-octanoyl-ACP in the cytosol. 5-methyl-hexanoyl-ACP:malonyl-[acyl-carrier-protein] C-acyltransferase (decarboxylating) (EC 2.3.1.0), encoded by Q783_RS05770 and Q783_RS05745.
- NADPH + H+ + 7-methyl-3-oxo-octanoyl-ACP <-> NADP + 7-methyl-3-hydroxy-octanoyl-ACP in the cytosol. 7-methyl-3-oxo-octanoyl-ACP:NADP+ oxidoreductase (EC 1.1.1.0), encoded by Q783_RS09375 and Q783_RS09565 and Q783_RS02375 and Q783_RS02950 and Q783_RS05750.
- 7-methyl-3-hydroxy-octanoyl-ACP -> H2O + 7-methyl-trans-oct-2-enoyl-ACP in the cytosol. 7-methyl-3-hydroxy-octanoyl-ACP hydro-lyase (EC 4.2.1.0), no gene assigned.
- NADH + H+ + 7-methyl-trans-oct-2-enoyl-ACP -> NAD + 7-methyl-octanoyl-ACP in the cytosol. 7-methyl-trans-oct-2-enoyl-ACP:NAD+ oxidoreductase (A-specific) (EC 1.3.1.0), no gene assigned.
- Malonyl-acyl-carrierprotein- + 7-methyl-octanoyl-ACP -> CO2 + ACP + 9-methyl-3-oxo-decanoyl-ACP in the cytosol. 7-methyl-octanoyl-ACP:malonyl-[acyl-carrier-protein] C-acyltransferase (decarboxylating) (EC 2.3.1.0), encoded by Q783_RS05770 and Q783_RS05745.
- NADPH + H+ + 9-methyl-3-oxo-decanoyl-ACP <-> NADP + 9-methyl-3-hydroxy-decanoyl-ACP in the cytosol. 9-methyl-3-oxo-decanoyl-ACP:NADP+ oxidoreductase (EC 1.1.1.0), encoded by Q783_RS09375 and Q783_RS09565 and Q783_RS02375 and Q783_RS02950 and Q783_RS05750.
- 9-methyl-3-hydroxy-decanoyl-ACP -> H2O + 9-methyl-trans-dec-2-enoyl-ACP in the cytosol. 9-methyl-3-hydroxy-decanoyl-ACP hydro-lyase (EC 4.2.1.0), no gene assigned.
- NADH + H+ + 9-methyl-trans-dec-2-enoyl-ACP -> NAD + 9-methyl-decanoyl-ACP in the cytosol. 9-methyl-trans-dec-2-enoyl-ACP:NAD+ oxidoreductase (A-specific) (EC 1.3.1.0), no gene assigned.
- Malonyl-acyl-carrierprotein- + 9-methyl-decanoyl-ACP -> CO2 + ACP + 11-methyl-3-oxo-dodecanoyl-ACP in the cytosol. 9-methyl-decanoyl-ACP:malonyl-[acyl-carrier-protein] C-acyltransferase (decarboxylating) (EC 2.3.1.0), encoded by Q783_RS05770 and Q783_RS05745.
- NADPH + H+ + 11-methyl-3-oxo-dodecanoyl-ACP <-> NADP + 11-methyl-3-hydroxy-dodecanoyl-ACP in the cytosol. 11-methyl-3-oxo-dodecanoyl-ACP:NADP+ oxidoreductase (EC 1.1.1.0), encoded by Q783_RS09375 and Q783_RS09565 and Q783_RS02375 and Q783_RS02950 and Q783_RS05750.
- 11-methyl-3-hydroxy-dodecanoyl-ACP -> H2O + 11-methyl-trans-dodec-2-enoyl-ACP in the cytosol. 11-methyl-3-hydroxy-dodecanoyl-ACP hydro-lyase (EC 4.2.1.0), no gene assigned.
- NADH + H+ + 11-methyl-trans-dodec-2-enoyl-ACP -> NAD + 11-methyl-dodecanoyl-ACP in the cytosol. 11-methyl-trans-dodec-2-enoyl-ACP:NAD+ oxidoreductase (A-specific) (EC 1.3.1.0), no gene assigned.
- Malonyl-acyl-carrierprotein- + 11-methyl-dodecanoyl-ACP -> CO2 + ACP + 13-methyl-3-oxo-tetra-decanoyl-ACP in the cytosol. 11-methyl-dodecanoyl-ACP:malonyl-[acyl-carrier-protein] C-acyltransferase (decarboxylating) (EC 2.3.1.0), encoded by Q783_RS05770 and Q783_RS05745.
- NADPH + H+ + 13-methyl-3-oxo-tetra-decanoyl-ACP <-> NADP + 13-methyl-3-hydroxy-tetra-decanoyl-ACP in the cytosol. 13-methyl-3-oxo-tetra-decanoyl-ACP:NADP+ oxidoreductase (EC 1.1.1.0), encoded by Q783_RS09375 and Q783_RS09565 and Q783_RS02375 and Q783_RS02950 and Q783_RS05750.
- 13-methyl-3-hydroxy-tetra-decanoyl-ACP -> H2O + 13-methyl-trans-tetra-dec-2-enoyl-ACP in the cytosol. 13-methyl-3-hydroxy-tetra-decanoyl-ACP hydro-lyase (EC 4.2.1.0), no gene assigned.
- NADH + H+ + 13-methyl-trans-tetra-dec-2-enoyl-ACP -> NAD + 13-methyl-tetra-decanoyl-ACP in the cytosol. 13-methyl-trans-tetra-dec-2-enoyl-ACP:NAD+ oxidoreductase (A-specific) (EC 1.3.1.0), no gene assigned.
- Malonyl-acyl-carrierprotein- + 13-methyl-tetra-decanoyl-ACP -> CO2 + ACP + 15-methyl-3-oxo-hexa-decanoyl-ACP in the cytosol. 13-methyl-tetra-decanoyl-ACP:malonyl-[acyl-carrier-protein] C-acyltransferase (decarboxylating) (EC 2.3.1.0), encoded by Q783_RS05770 and Q783_RS05745.
- NADPH + H+ + 15-methyl-3-oxo-hexa-decanoyl-ACP <-> NADP + 15-methyl-3-hydroxy-hexa-decanoyl-ACP in the cytosol. 15-methyl-3-oxo-hexa-decanoyl-ACP:NADP+ oxidoreductase (EC 1.1.1.0), encoded by Q783_RS09375 and Q783_RS09565 and Q783_RS02375 and Q783_RS02950 and Q783_RS05750.
- 15-methyl-3-hydroxy-hexa-decanoyl-ACP -> H2O + 15-methyl-trans-hexa-dec-2-enoyl-ACP in the cytosol. 15-methyl-3-hydroxy-hexa-decanoyl-ACP hydro-lyase (EC 4.2.1.0), no gene assigned.
- NADH + H+ + 15-methyl-trans-hexa-dec-2-enoyl-ACP -> NAD + 15-methyl-hexa-decanoyl-ACP in the cytosol. 15-methyl-trans-hexa-dec-2-enoyl-ACP:NAD+ oxidoreductase (A-specific) (EC 1.3.1.0), no gene assigned.
- NADPH + H+ + 4-methyl-3-oxo-pentanoyl-ACP <-> NADP + 4-methyl-3-hydroxy-pentanoyl-ACP in the cytosol. 4-methyl-3-oxo-pentanoyl-ACP:NADP+ oxidoreductase (EC 1.1.1.0), encoded by Q783_RS09375 and Q783_RS09565 and Q783_RS02375 and Q783_RS02950 and Q783_RS05750.
- NADPH + H+ + 4-methyl-3-oxo-hexanoyl-ACP <-> NADP + 4-methyl-3-hydroxy-hexanoyl-ACP in the cytosol. 4-methyl-3-oxo-hexanoyl-ACP:NADP+ oxidoreductase (EC 1.1.1.0), encoded by Q783_RS09375 and Q783_RS09565 and Q783_RS02375 and Q783_RS02950 and Q783_RS05750.
- 4-methyl-3-hydroxy-hexanoyl-ACP -> H2O + 4-methyl-trans-hex-2-enoyl-ACP in the cytosol. 4-methyl-3-hydroxy-hexanoyl-ACP hydro-lyase (EC 4.2.1.0), no gene assigned.
- NADH + H+ + 4-methyl-trans-hex-2-enoyl-ACP -> NAD + 4-methyl-hexanoyl-ACP in the cytosol. 4-methyl-trans-hex-2-enoyl-ACP:NAD+ oxidoreductase (A-specific) (EC 1.3.1.0), no gene assigned.
- Malonyl-acyl-carrierprotein- + 4-methyl-hexanoyl-ACP -> CO2 + ACP + 6-methyl-3-oxo-octanoyl-ACP in the cytosol. 4-methyl-hexanoyl-ACP:malonyl-[acyl-carrier-protein] C-acyltransferase (decarboxylating) (EC 2.3.1.0), encoded by Q783_RS05770 and Q783_RS05745.
- NADPH + H+ + 6-methyl-3-oxo-octanoyl-ACP <-> NADP + 6-methyl-3-hydroxy-octanoyl-ACP in the cytosol. 6-methyl-3-oxo-octanoyl-ACP:NADP+ oxidoreductase (EC 1.1.1.0), encoded by Q783_RS09375 and Q783_RS09565 and Q783_RS02375 and Q783_RS02950 and Q783_RS05750.
- 6-methyl-3-hydroxy-octanoyl-ACP -> H2O + 6-methyl-trans-oct-2-enoyl-ACP in the cytosol. 6-methyl-3-hydroxy-octanoyl-ACP hydro-lyase (EC 4.2.1.0), no gene assigned.
- NADH + H+ + 6-methyl-trans-oct-2-enoyl-ACP -> NAD + 6-methyl-octanoyl-ACP in the cytosol. 6-methyl-trans-oct-2-enoyl-ACP:NAD+ oxidoreductase (A-specific) (EC 1.3.1.0), no gene assigned.
- Malonyl-acyl-carrierprotein- + 6-methyl-octanoyl-ACP -> CO2 + ACP + 8-methyl-3-oxo-decanoyl-ACP in the cytosol. 6-methyl-octanoyl-ACP:malonyl-[acyl-carrier-protein] C-acyltransferase (decarboxylating) (EC 2.3.1.0), encoded by Q783_RS05770 and Q783_RS05745.
- NADPH + H+ + 8-methyl-3-oxo-decanoyl-ACP <-> NADP + 8-methyl-3-hydroxy-decanoyl-ACP in the cytosol. 8-methyl-3-oxo-decanoyl-ACP:NADP+ oxidoreductase (EC 1.1.1.0), encoded by Q783_RS09375 and Q783_RS09565 and Q783_RS02375 and Q783_RS02950 and Q783_RS05750.
- 8-methyl-3-hydroxy-decanoyl-ACP -> H2O + 8-methyl-trans-dec-2-enoyl-ACP in the cytosol. 8-methyl-3-hydroxy-decanoyl-ACP hydro-lyase (EC 4.2.1.0), no gene assigned.
- NADH + H+ + 8-methyl-trans-dec-2-enoyl-ACP -> NAD + 8-methyl-decanoyl-ACP in the cytosol. 8-methyl-trans-dec-2-enoyl-ACP:NAD+ oxidoreductase (A-specific) (EC 1.3.1.0), no gene assigned.
- Malonyl-acyl-carrierprotein- + 8-methyl-decanoyl-ACP -> CO2 + ACP + 10-methyl-3-oxo-dodecanoyl-ACP in the cytosol. 8-methyl-decanoyl-ACP:malonyl-[acyl-carrier-protein] C-acyltransferase (decarboxylating) (EC 2.3.1.0), encoded by Q783_RS05770 and Q783_RS05745.
- NADPH + H+ + 10-methyl-3-oxo-dodecanoyl-ACP <-> NADP + 10-methyl-3-hydroxy-dodecanoyl-ACP in the cytosol. 10-methyl-3-oxo-dodecanoyl-ACP:NADP+ oxidoreductase (EC 1.1.1.0), encoded by Q783_RS09375 and Q783_RS09565 and Q783_RS02375 and Q783_RS02950 and Q783_RS05750.
- 10-methyl-3-hydroxy-dodecanoyl-ACP -> H2O + 10-methyl-trans-dodec-2-enoyl-ACP in the cytosol. 10-methyl-3-hydroxy-dodecanoyl-ACP hydro-lyase (EC 4.2.1.0), no gene assigned.